Pathway: Ascorbate and aldarate metabolism - Bradyrhizobium sp. ORS 278
KEGG pathway bra00053
Organism: Bradyrhizobium sp. ORS 278 (Prokaryotes > Bacteria > Alphaproteobacteria > Bradyrhizobium)
Derived from the reference map by orthology, which does not show that the pathway is active here.
Class: Metabolism > Carbohydrate metabolism

## UDP-GlcA/GalA biosynthesis, UDP-Glc => UDP-GlcA => UDP-GalA (module M00999, complete in this genome)
(1) UDP-glucose => UDP-glucuronate. UDP-glucose + H2O + 2 NAD+ <=> UDP-glucuronate + 2 NADH + 2 H+ (R00286, EC 1.1.1.22). Catalysed by UDPglucose 6-dehydrogenase: rkpK (BRADO0754).
(2) UDP-glucuronate <=> UDP-D-galacturonate (R01385, EC 5.1.3.6). Catalysed by UDP-glucuronate 4-epimerase: nucleotide sugar epimerase (BRADO5153).

## Further reactions
* L-Gulonate <=> L-Gulono-1,4-lactone. L-Gulono-1,4-lactone + H2O <=> L-Gulonate (R02933, EC 3.1.1.17). Catalysed by gluconolactonase: BRADO2487, BRADO2582, BRADO3863, BRADO4769, BRADO5762, BRADO6760.
* L-Galactose => L-Galactono-1,4-lactone. L-Galactose + NAD+ <=> L-Galactono-1,4-lactone + NADH + H+ (R07675, EC 1.1.1.122). Catalysed by D-threo-aldose 1-dehydrogenase: BRADO5951.
* D-Glucuronolactone <=> D-Glucarate. D-Glucuronolactone + NAD+ + 2 H2O <=> D-Glucarate + NADH + H+ (R02957, EC 1.2.1.3). Catalysed by aldehyde dehydrogenase (NAD+): BRADO2486, BRADO5849.
* D-Glucarate <=> 5-Dehydro-4-deoxy-D-glucarate. D-Glucarate <=> 5-Dehydro-4-deoxy-D-glucarate + H2O (R02752, EC 4.2.1.40). Catalysed by glucarate dehydratase: gudD (BRADO1564).
* 5-Dehydro-4-deoxy-D-glucarate <=> 2,5-Dioxopentanoate. 5-Dehydro-4-deoxy-D-glucarate <=> 2,5-Dioxopentanoate + H2O + CO2 (R02279, EC 4.2.1.41). Catalysed by 5-dehydro-4-deoxyglucarate dehydratase: kdgD (BRADO1565).
* 2,5-Dioxopentanoate <=> 2-Oxoglutarate. 2,5-Dioxopentanoate + NADP+ + H2O <=> 2-Oxoglutarate + NADPH + H+ (R00264, EC 1.2.1.3). Catalysed by aldehyde dehydrogenase (NAD+): BRADO2486, BRADO5849.
* D-Glucarate <=> 2-Dehydro-3-deoxy-D-glucarate. D-Glucarate <=> 2-Dehydro-3-deoxy-D-glucarate + H2O (R08056, EC 4.2.1.40). Catalysed by glucarate dehydratase: gudD.
* 2-Dehydro-3-deoxy-L-arabinonate <=> 2,5-Dioxopentanoate. 2-Dehydro-3-deoxy-L-arabinonate <=> 2,5-Dioxopentanoate + H2O (R02278, EC 4.2.1.43). Catalysed by 2-keto-3-deoxy-L-arabinonate dehydratase: BRADO1813.
* D-Galacturonate => D-Galactaro-1,5-lactone. D-Galacturonate + NAD+ <=> D-Galactaro-1,5-lactone + NADH + H+ (R10841, EC 1.1.1.203). Catalysed by uronate dehydrogenase: BRADO2488.
* L-Arabinonate <=> 2-Dehydro-3-deoxy-L-arabinonate. L-Arabinonate <=> 2-Dehydro-3-deoxy-L-arabinonate + H2O (R02522, EC 4.2.1.25). Catalysed by L-arabonate dehydrase: BRADO1812.
* D-Galactarate <=> 5-Dehydro-4-deoxy-D-glucarate. D-Galactarate <=> 5-Dehydro-4-deoxy-D-glucarate + H2O (R05608, EC 4.2.1.42). Catalysed by galactarate dehydratase: garD (BRADO1562).

## Modules complete in this genome
* UDP-GlcA/GalA biosynthesis, UDP-Glc => UDP-GlcA => UDP-GalA (M00999)
